One subsystem of AGORA2 Escherichia coli 8 0566, a genome-scale metabolic model of Escherichia coli 8 0566, version 2.01: 24 reactions and 35 genes.

1. aconitase (half-reaction A, Citrate hydro-lyase), EC 4.2.1.3
   Citrate <-> cis-Aconitate + Water  (cytosol)
   Genes: BE82_RS20755 or (BE82_RS15090 and BE82_RS15090)

2. aconitase (half-reaction B, Isocitrate hydro-lyase), EC 4.2.1.3
   cis-Aconitate + Water <-> Isocitrate  (cytosol)
   Genes: BE82_RS20755 or (BE82_RS15090 and BE82_RS15090)

3. isocitrate dehydrogenase NAD irreversible
   Isocitrate + Nicotinamide adenine dinucleotide -> 2-Oxoglutarate + Carbon dioxide + Nicotinamide adenine dinucleotide - reduced  (cytosol)

4. 2-oxoglutarate dehydrogenase, EC 1.2.4.2
   2-Oxoglutarate + proton + Thiamine diphosphate -> 3-Carboxy-1-hydroxypropyl-ThPP + Carbon dioxide  (cytosol)
   Genes: 1005462.3.157_13.peg or 1005462.3.753_11.peg or 1005462.3.754_12.peg

5. 3-Carboxy-1-hydroxypropyl-ThPP:lipoamide, EC 1.2.4.2
   3-Carboxy-1-hydroxypropyl-ThPP + lipoamide <-> S-Succinyldihydrolipoamide + Thiamine diphosphate  (cytosol)
   Genes: 1005462.3.157_13.peg or 1005462.3.753_11.peg or 1005462.3.754_12.peg

6. Isocitrate Dehydrogenase (NADP), EC 1.1.1.42
   Isocitrate + Nicotinamide adenine dinucleotide phosphate -> 2-Oxoglutarate + Carbon dioxide + Nicotinamide adenine dinucleotide phosphate - reduced  (cytosol)
   Genes: 1005462.3.1171_7.peg

7. Isocitrate lyase, EC 4.1.3.1
   Isocitrate -> glyoxylate + Succinate  (cytosol)
   Genes: 1005462.3.4220_41.peg

8. succinate dehydrogenase
   Flavin adenine dinucleotide oxidized + Succinate -> Flavin adenine dinucleotide reduced + Fumarate  (cytosol)

9. fumarate reductase, EC 1.3.99.1
   Fumarate + Menaquinol 8 -> Menaquinone 8 + Succinate  (cytosol)
   Genes: 1005462.3.4374_24.peg

10. succinate dehydrogenase (irreversible) (menaquinone8)
   Menaquinone 8 + Succinate -> Fumarate + Menaquinol 8  (cytosol)
   Genes: 1005462.3.748_29.peg or 1005462.3.749_33.peg

11. fumarate reductase, EC 1.3.99.1
   2-Demethylmenaquinol 8 + Fumarate -> 2-Demethylmenaquinone 8 + Succinate  (cytosol)
   Genes: 1005462.3.4374_24.peg

12. succinate dehydrogenase (irreversible), EC 1.3.5.2
   Ubiquinone-8 + Succinate -> Fumarate + Ubiquinol-8  (cytosol)
   Genes: 1005462.3.748_29.peg or 1005462.3.749_33.peg

13. fumarate reductase, EC 1.3.99.1
   Fumarate + Ubiquinol-8 -> Ubiquinone-8 + Succinate  (cytosol)

14. succinyl-CoA synthetase (ADP-forming), EC 6.2.1.5
   ATP + Coenzyme A + Succinate <-> ADP + hydrogenphosphate + Succinyl-CoA  (cytosol)
   Genes: 1005462.3.755_21.peg or 1005462.3.756_20.peg

15. succinyl-CoA:enzyme N6-(dihydrolipoyl)lysine S-succinyltransferase, irreversible
   dihydrolipoamide + Succinyl-CoA -> S-Succinyldihydrolipoamide + Coenzyme A  (cytosol)
   Genes: 1005462.3.157_13.peg or 1005462.3.753_11.peg or 1005462.3.754_12.peg

16. Fumarase, EC 4.2.1.2
   Fumarate + Water <-> L-malate  (cytosol)
   Genes: 1005462.3.1624_36.peg or 1005462.3.1625_34.peg or 1005462.3.4342_35.peg or 1005462.3.4360_36.peg

17. (S)-Malate:FAD oxidoreductase, irreversible
   Flavin adenine dinucleotide oxidized + L-malate -> Flavin adenine dinucleotide reduced + Oxaloacetate  (cytosol)
   Genes: BE82_RS11035 or WP_000758077.1

18. Malate Dehydrogenase, EC 1.1.1.299, 1.1.1.37
   L-malate + Nicotinamide adenine dinucleotide <-> proton + Nicotinamide adenine dinucleotide - reduced + Oxaloacetate  (cytosol)
   Genes: 1005462.3.3399_38.peg

19. ITP oxaloacetate carboxy lyase adding ITP phosphoenolpyruvate forming, irreversible
   ITP(3-) + Oxaloacetate -> Carbon dioxide + IDP(3-) + Phosphoenolpyruvate  (cytosol)
   Genes: BE82_RS03725

20. Oxaloacetate synthase, reversible, EC 2.3.3.1, 2.3.3.3, 4.1.3.7
   Citrate + Coenzyme A + proton <-> Acetyl-CoA + Water + Oxaloacetate  (cytosol)
   Genes: 1005462.3.747.peg

21. phosphoenolpyruvate carboxykinase, EC 4.1.1.49
   ATP + Oxaloacetate -> ADP + Carbon dioxide + Phosphoenolpyruvate  (cytosol)
   Genes: BE82_RS04925

22. malic enzyme (NAD), EC 1.1.1.38
   L-malate + Nicotinamide adenine dinucleotide -> Carbon dioxide + Nicotinamide adenine dinucleotide - reduced + Pyruvate  (cytosol)
   Genes: BE82_RS14480 or WP_000433476.1

23. Citrate Lyase, EC 4.1.3.6
   Citrate -> Acetate + Oxaloacetate  (cytosol)
   Genes: BE82_RS18430 or BE82_RS18435 or BE82_RS18425

24. succinate dehyrdogenase, EC 1.3.99.1
   Flavin adenine dinucleotide reduced + Ubiquinone-8 <-> Flavin adenine dinucleotide oxidized + Ubiquinol-8  (cytosol)
   Genes: ((BE82_RS01200 or BE82_RS00965 or WP_000775540.1 or BE82_RS17935) and (BE82_RS17930 or BE82_RS01205)) or BE82_RS17945 or BE82_RS17940

Subsystem: Citric acid cycle